Alanine, aspartate and glutamate metabolism in Campylobacter upsaliensis
Subsystem of 28080.85 (emmamglass/Bacterial_Pathogens_GENRE_Database), a genome-scale metabolic model of Campylobacter upsaliensis. It holds 14 reactions and 16 genes.
The model file names no subsystems; reactions are grouped by the subsystem or pathway that their identifiers have in BiGG, VMH, KEGG or MetaCyc, so a group may be only a fragment of its pathway.
Gene identifiers with a prefix, such as oan:Oant_0630, appear to be sequence matches in KEGG and can belong to other species.

1. ASNN (rxn30618_c), EC 3.5.1.1, 3.5.1.38
   L-Asparagine + H2O → L-Aspartate + NH3  (cytosol)
   Genes: oan:Oant_0630 or cux:CUP3940_0282

2. ARGSS (rxn27717_c), EC 6.3.4.5
   ATP + L-Aspartate + Citrulline → L-Argininosuccinate + PPi + AMP + 2 H+  (cytosol)
   Genes: cux:CUP3940_0845

3. 2-(Nomega-L-arginino)succinate arginine-lyase (fumarate-forming) (rxn27716_c), EC 4.3.2.1
   L-Argininosuccinate ⇌ L-Arginine + Fumarate  (cytosol)
   Genes: cux:CUP3940_0518

4. L-Aspartate ammonia-lyase (rxn00347_c), EC 3.5.1.38, 4.3.1.1
   L-Aspartate ⇌ NH3 + Fumarate  (cytosol)
   Genes: cux:CUP3940_0068

5. 2-oxoglutarate-glutamate aminotransferase (rxn30355_c), EC 2.6.1.1
   2-Oxoglutarate + L-Aspartate ⇌ L-Glutamate + Oxaloacetate  (cytosol)
   Genes: cux:CUP3940_0642

6. GOGAT (rxn27889_c), EC 1.4.1.13
   NADP + 2 L-Glutamate ⇌ NADPH + 2-Oxoglutarate + L-Glutamine + H+  (cytosol)
   Genes: cux:CUP3940_1639 or cux:CUP3940_1642

7. Glutamate Dehydrogenase 2 (rxn27887_c), EC 1.4.1.3, 1.4.1.4
   H2O + NADP + L-Glutamate ⇌ NADPH + NH3 + 2-Oxoglutarate + H+  (cytosol)
   Genes: cux:CUP3940_1639 or cux:CUP3940_1642

8. 2-Oxoglutaramate amidohydrolase (rxn31885_c), EC 3.5.1.-, 3.5.1.111, 3.5.1.3
   2-Oxoglutaramate + H2O ⇌ NH3 + 2-Oxoglutarate  (cytosol)
   Genes: hpb:HELPY_0316

9. GLUN (rxn30680_c), EC 3.5.1.2, 3.5.1.38, 6.3.5.4
   H2O + L-Glutamine → NH3 + L-Glutamate  (cytosol)
   Genes: cux:CUP3940_0220 or haxi:HAALTHF_04080n or cux:CUP3940_0137

10. (S)-1-Pyrroline-5-Carboxylate:Nadp+ Oxidoreductase (rxn33563_c), EC 1.5.1.12
   1-Pyrroline-5-carboxylate + 2 H2O + NADP ⇌ NADPH + L-Glutamate + H+  (cytosol)
   Genes: cux:CUP3940_1549

11. 1-Pyrroline-5-Carboxylate Dehydrogenase (rxn32901_c), EC 1.5.1.12
   2 H2O + NAD + 1-Pyrroline-5-carboxylate ⇌ NADH + L-Glutamate + H+  (cytosol)
   Genes: cux:CUP3940_1549

12. Glucosamine--Fructose-6-Phosphate Aminotransferase (Isomerizing) (rxn32371_c), EC 2.6.1.16
   L-Glutamine + D-fructose-6-phosphate ⇌ L-Glutamate + D-Glucosamine phosphate  (cytosol)
   Genes: cux:CUP3940_1283 or bav:BAV0087

13. Glutamate-Ammonia Ligase (rxn19836_c), EC 6.3.1.2
   ATP + NH3 + L-Glutamate → ADP + Phosphate + L-Glutamine + H+  (cytosol)
   Genes: cux:CUP3940_0958

14. 2-Oxosuccinamate amidohydrolase (rxn24177_c), EC 3.5.1.-, 3.5.1.3
   2-Oxosuccinamate + H2O ⇌ NH3 + Oxaloacetate  (cytosol)
   Genes: hpb:HELPY_0316